One subsystem of 1427374.3 (emmamglass/Bacterial_Pathogens_GENRE_Database), a genome-scale metabolic model of Streptococcus agalactiae CNCTC 10/84: 15 reactions and 8 genes.
The model file names no subsystems; reactions are grouped by the subsystem or pathway that their identifiers have in BiGG, VMH, KEGG or MetaCyc, so a group may be only a fragment of its pathway.
Gene identifiers with a prefix, such as chy:CHY_1809, appear to be sequence matches in KEGG and can belong to other species.

reaction | equation | compartment | EC | gene rule | PMID
R08774 | 2-Polyprenyl-6-methoxy-1,4-benzoquinone + S-Adenosyl-L-methionine <=> 2-Polyprenyl-3-methyl-6-methoxy-1,4-benzoquinone + S-Adenosyl-homocysteine + H+ | cytosol | 2.1.1.201 | chy:CHY_1809 or sab:SAB0036 | -
S-Adenosyl-L-Methione:Demethylmenaquinone Methyltransferase | 2dmmq7 + S-Adenosyl-L-methionine <=> mql7 + S-Adenosyl-homocysteine + H+ | cytosol | 2.1.1.163 | chy:CHY_1809 or sab:SAB0036 | -
S-adenosyl-L-methione:demethylmenaquinol methyltransferase | Demethylmenaquinol + S-Adenosyl-L-methionine <=> Menaquinol + S-Adenosyl-homocysteine + H+ | cytosol | 2.1.1.163 | chy:CHY_1809 or sab:SAB0036 | -
R05614 | 2-Octaprenyl-3-methyl-5-hydroxy-6-methoxy-1,4-benzoquinone + S-Adenosyl-L-methionine <=> Ubiquinone-8 + S-Adenosyl-homocysteine + 3 H+ | cytosol | 2.1.1.64 | srd:SD10_07735 or vbh:CMV30_13695 | -
S-Adenosyl-L-Methionine:3-(All-Trans-Octaprenyl)Benzene-1,2-Diol 2-O-Methyltransferase | 2-Octaprenyl-6-hydroxyphenol + S-Adenosyl-L-methionine <=> 2-Octaprenyl-6-methoxyphenol + S-Adenosyl-homocysteine + H+ | cytosol | 2.1.1.222 | srd:SD10_07735 or vbh:CMV30_13695 | -
S-Adenosyl-L-Methionine:3-Polyprenylcatechol 1-O-Methyltransferase; | 3-Polyprenylcatechol + S-Adenosyl-L-methionine <=> 2-Polyprenyl-6-methoxyphenol + S-Adenosyl-homocysteine + H+ | cytosol | 2.1.1.-, 2.1.1.222 | srd:SD10_07735 or vbh:CMV30_13695 | -
R08781 | 2-Polyprenyl-3-methyl-5-hydroxy-6-methoxy-1,4-benzoquinone + S-Adenosyl-L-methionine <=> Q + S-Adenosyl-homocysteine | cytosol | 2.1.1.114, 2.1.1.64 | srd:SD10_07735 or vbh:CMV30_13695 | -
Nadh:Menaquinone Oxidoreductase | NADH + H+ + mql7 <=> NAD + Menaquinol | cytosol | 1.6.5.2 | apak:AP3564_02830 | -
rxn03397_c | 2-Octaprenyl-6-methoxy-1,4-benzoquinone + S-Adenosyl-L-methionine => 2-Octaprenyl-3-methyl-6-methoxy-1,4-benzoquinone + S-Adenosyl-homocysteine + H+ | cytosol | 2.1.1.201 | chy:CHY_1809 or sab:SAB0036 | -
rxn04673 | 1-4-Dihydroxy-2-naphthoate + Phytyl diphosphate => Demethylphylloquinone + CO2 + PPi + 2 H+ | cytosol | 2.5.1.- | sagn:W903_1733 | -
rxn04674 | Demethylphylloquinone + S-Adenosyl-L-methionine => Vitamin K1 + S-Adenosyl-homocysteine + H+ | cytosol | 2.1.1.163 | chy:CHY_1809 or sab:SAB0036 | -
Nadh:Phylloquinone Oxidoreductase | Vitamin K1 + AH2 <=> Phytonadiol + A | cytosol | 1.6.5.2 | apak:AP3564_02830 | -
Tyrosine Transaminase | 2-Oxoglutarate + L-Tyrosine <=> p-hydroxyphenylpyruvate + L-Glutamate | cytosol | 2.6.1.1, 2.6.1.5, 2.6.1.57 | mdv:C5Q96_00430 | -
RXN-2562 | delta-Tocopherol + S-Adenosyl-L-methionine => beta-Tocopherol + S-Adenosyl-homocysteine + H+ | cytosol | 2.1.1.95 | mpro:BJP34_07905 | -
S-adenosyl-L-methionine:gamma-tocopherol 5-O-methyltransferase | gamma-Tocopherol + S-Adenosyl-L-methionine => Vitamin E + S-Adenosyl-homocysteine + H+ | cytosol | 2.1.1.95 | mpro:BJP34_07905 | -

Genes: chy:CHY_1809, sab:SAB0036, srd:SD10_07735, vbh:CMV30_13695, sagn:W903_1733, mdv:C5Q96_00430, mpro:BJP34_07905, apak:AP3564_02830

Subsystem: Ubiquinone and other terpenoid-quinone biosynthesis